Valine, leucine, and isoleucine metabolism in Bacteroides vulgatus ERR2221206
Subsystem of AGORA2 Bacteroides vulgatus ERR2221206, a genome-scale metabolic model of Bacteroides vulgatus ERR2221206, version 2.01. It holds 23 reactions and 11 genes.

1. (R)-2,3-Dihydroxy-3-methylpentanoate:NADP+ oxidoreductase, EC 1.1.1.86
   (R)-2,3-Dihydroxy-3-methylpentanoate + Nicotinamide adenine dinucleotide phosphate ⇌ (R)-3-Hydroxy-3-methyl-2-oxopentanoate + proton + Nicotinamide adenine dinucleotide phosphate - reduced  (cytosol)
   Genes: ERR2221206.contigs.RAST.CDS.1301
   MetaNetX MNXR83171

2. (S)-2-Aceto-2-hydroxybutanoate isomerase, EC 1.1.1.86, 5.4.99.3
   (S)-2-Aceto-2-hydroxybutanoate ⇌ (R)-3-Hydroxy-3-methyl-2-oxopentanoate  (cytosol)
   Genes: ERR2221206.contigs.RAST.CDS.1301
   MetaNetX MNXR76597

3. dihydroxy-acid dehydratase (2,3-dihydroxy-3-methylbutanoate), EC 4.2.1.9
   (R)-2,3-Dihydroxy-3-methylbutanoate → 3-methyl-2-oxobutanoate + Water  (cytosol)
   Genes: ERR2221206.contigs.RAST.CDS.1297
   MetaNetX MNXR68691

4. 3-methyl-2-oxobutanoate synthase, EC 2.3.3.13, 4.1.3.12
   3-Carboxy-3-hydroxy-4-methylpentanoate + Coenzyme A + proton ⇌ 3-methyl-2-oxobutanoate + Acetyl-CoA + Water  (cytosol)
   Genes: ERR2221206.contigs.RAST.CDS.239
   MetaNetX MNXR3135

5. Valine Transaminase, EC 2.6.1.42, 2.6.1.6
   2-Oxoglutarate + L-valine ⇌ 3-methyl-2-oxobutanoate + L-glutamate  (cytosol)
   Genes: ERR2221206.contigs.RAST.CDS.1098
   KEGG R01214; MetaNetX MNXR96230

6. Isoleucine Transaminase, EC 2.6.1.42
   2-Oxoglutarate + L-isoleucine ⇌ 3-methyl-2-oxopentanoate + L-glutamate  (cytosol)
   Genes: ERR2221206.contigs.RAST.CDS.1098
   Rhea 24804; KEGG R02199; MetaNetX MNXR96228

7. 2-oxoisovalerate dehydrogenase (acylating; 3-methyl-2-oxopentanoate), EC 1.2.1.25
   3-methyl-2-oxopentanoate + Coenzyme A + Nicotinamide adenine dinucleotide → 2-methylbutanoyl-CoA(4-) + Carbon dioxide + Nicotinamide adenine dinucleotide - reduced  (cytosol)
   MetaNetX MNXR79602

8. Leucine Transaminase, EC 2.6.1.42, 2.6.1.6, 2.6.1.67
   2-Oxoglutarate + L-leucine ⇌ 4-methyl-2-oxopentanoate + L-glutamate  (cytosol)
   Genes: ERR2221206.contigs.RAST.CDS.1098
   Rhea 18324; KEGG R01090; MetaNetX MNXR96229

9. 2-oxoisovalerate dehydrogenase (acylating; 4-methyl-2-oxopentaoate), EC 1.2.1.25
   4-methyl-2-oxopentanoate + Coenzyme A + Nicotinamide adenine dinucleotide ⇌ Carbon dioxide + Isovaleryl-CoA + Nicotinamide adenine dinucleotide - reduced  (cytosol)
   MetaNetX MNXR3955

10. Dihydroxy-acid dehydratase (2,3-dihydroxy-3-methylpentanoate), EC 4.2.1.9
   (R)-2,3-Dihydroxy-3-methylpentanoate → 3-methyl-2-oxopentanoate + Water  (cytosol)
   Genes: ERR2221206.contigs.RAST.CDS.1297
   MetaNetX MNXR79704

11. 3-isopropylmalate dehydrogenase (EC 1.1.1.85)
   3-Carboxy-2-hydroxy-4-methylpentanoate + Nicotinamide adenine dinucleotide ⇌ 3-Carboxy-4-methyl-2-oxopentanoate + proton + Nicotinamide adenine dinucleotide - reduced  (cytosol)
   Genes: ERR2221206.contigs.RAST.CDS.243
   MetaNetX MNXR3132

12. 2-Oxo-4-methyl-3-carboxypentanoate decarboxylation, EC 1.1.1.85
   3-Carboxy-4-methyl-2-oxopentanoate + proton → 4-methyl-2-oxopentanoate + Carbon dioxide  (cytosol)
   MetaNetX MNXR3962

13. 3-isopropylmalate dehydratase, EC 4.2.1.33
   3-Carboxy-2-hydroxy-4-methylpentanoate ⇌ 2-Isopropylmaleate + Water  (cytosol)
   Genes: ERR2221206.contigs.RAST.CDS.241 or ERR2221206.contigs.RAST.CDS.240 or (ERR2221206.contigs.RAST.CDS.241 and ERR2221206.contigs.RAST.CDS.240)
   MetaNetX MNXR3134

14. 2-isopropylmalate hydratase, EC 4.2.1.33
   2-Isopropylmaleate + Water ⇌ 3-Carboxy-3-hydroxy-4-methylpentanoate  (cytosol)
   Genes: ERR2221206.contigs.RAST.CDS.241 or ERR2221206.contigs.RAST.CDS.240 or (ERR2221206.contigs.RAST.CDS.240 and ERR2221206.contigs.RAST.CDS.241)
   MetaNetX MNXR3133

15. ketol-acid reductoisomerase (2,3-dihydroxy-3-methylbutanoate), EC 1.1.1.86
   (R)-2,3-Dihydroxy-3-methylbutanoate + Nicotinamide adenine dinucleotide phosphate ⇌ (S)-2-Acetolactate + proton + Nicotinamide adenine dinucleotide phosphate - reduced  (cytosol)
   Genes: ERR2221206.contigs.RAST.CDS.1301
   MetaNetX MNXR69294

16. 2-Acetolactate pyruvate-lyase (carboxylating), EC 2.2.1.6
   (S)-2-Acetolactate + Thiamine diphosphate ⇌ Hydroxy ethyl Thiamin diphosphate + Pyruvate  (cytosol)
   Genes: ERR2221206.contigs.RAST.CDS.1298 and ERR2221206.contigs.RAST.CDS.1299
   MetaNetX MNXR70454

17. (S)-2-Aceto-2-hydroxybutanoate pyruvate-lyase (carboxylating), EC 2.2.1.6
   2-Oxobutanoate + Hydroxy ethyl Thiamin diphosphate ⇌ (S)-2-Aceto-2-hydroxybutanoate + Thiamine diphosphate  (cytosol)
   Genes: ERR2221206.contigs.RAST.CDS.1298 and ERR2221206.contigs.RAST.CDS.1299
   MetaNetX MNXR79679

18. pyruvatethiamin diphosphate acetaldehydetransferase, EC 2.2.1.6
   proton + Pyruvate + Thiamine diphosphate → Carbon dioxide + Hydroxy ethyl Thiamin diphosphate  (cytosol)
   Genes: ERR2221206.contigs.RAST.CDS.1298 and ERR2221206.contigs.RAST.CDS.1299
   MetaNetX MNXR73600

19. (S)-2-Acetolactate isomerase, EC 5.4.99.3, 1.1.1.86
   (S)-2-Acetolactate ⇌ 2-Oxo-3-hydroxyisovalerate  (cytosol)
   Genes: ERR2221206.contigs.RAST.CDS.1301
   MetaNetX MNXR74397

20. ketol-acid reductoisomerase (2,3-dihydroxy-3-methylbutanoate), EC 1.1.1.86
   (R)-2,3-Dihydroxy-3-methylbutanoate + Nicotinamide adenine dinucleotide phosphate ⇌ 2-Oxo-3-hydroxyisovalerate + proton + Nicotinamide adenine dinucleotide phosphate - reduced  (cytosol)
   Genes: ERR2221206.contigs.RAST.CDS.1301
   MetaNetX MNXR74267

21. Leucine oxidation by gut bacteria
   2 Water + 3 L-leucine → Carbon dioxide + 2 Isocaproate + Isovalerate, 3-Methylbutanoate + 3 Ammonium  (cytosol)

22. Methylmalonyl Coenzyme A Decarboxylase, EC 4.1.1.9
   proton + (S)-methylmalonyl-CoA(5-) → Carbon dioxide + Propanoyl-CoA  (cytosol)
   Genes: ERR2221206.contigs.RAST.CDS.3808 or ERR2221206.contigs.RAST.CDS.3811
   MetaNetX MNXR74464

23. Valine oxidation by gut bacteria
   4 Water + 5 L-valine → Carbon dioxide + proton + 6 Isobutyrate, 2-Methylpropanoate + 5 Ammonium  (cytosol)

Genes: ERR2221206.contigs.RAST.CDS.1301, ERR2221206.contigs.RAST.CDS.239, ERR2221206.contigs.RAST.CDS.1298, ERR2221206.contigs.RAST.CDS.1299, ERR2221206.contigs.RAST.CDS.1297, ERR2221206.contigs.RAST.CDS.1098, ERR2221206.contigs.RAST.CDS.243, ERR2221206.contigs.RAST.CDS.241, ERR2221206.contigs.RAST.CDS.240, ERR2221206.contigs.RAST.CDS.3808, ERR2221206.contigs.RAST.CDS.3811